One subsystem of new_model_v2 (LewisLabUCSD/celegans_reconciliation), a genome-scale metabolic model of an organism or community that the file does not name: 3 reactions and 1 gene.

- 2 H+ + FAD + Glutaryl-CoA <=> CO2 + FADH2 + Crotonoyl-CoA in the cytosol. glutaryl-CoA dehydrogenase (EC 1.3.8.6), encoded by F54D5.7. proteins: F54D5.7
- 2 H+ + FAD + Glutaryl-CoA <=> CO2 + FADH2 + Crotonoyl-CoA in the mitochondrion. glutaryl-CoA dehydrogenase (EC 1.3.8.6), encoded by F54D5.7. proteins: F54D5.7
- 2 H+ + FAD + Glutaryl-CoA <=> CO2 + FADH2 + Crotonoyl-CoA in the nucleus. glutaryl-CoA dehydrogenase (EC 1.3.8.6), encoded by F54D5.7. proteins: F54D5.7

Subsystem: lysine degradation, tryptophan metabolism, fatty acid degradation